Nucleotide salvage pathway in Aspergillus oryzae
Subsystem of all_models_refined (auz107/DS_Lab), a genome-scale metabolic model of Aspergillus oryzae. It holds 67 reactions and 18 genes.

- 5-phospho-alpha-D-ribose 1-diphosphate_C5H13O14P3 + xanthine_C5H4N4O2 -> diphosphate_H4O7P2 + xanthosine 5'-phosphate_C10H13N4O9P. Xanthine-guanine phosphoribosyltransferase, encoded by AO090206000037.
- xanthosine 5'-phosphate_C10H13N4O9P -> phosphate_H3O4P + xanthosine_C10H12N4O6. 5-nucleotidase, encoded by AO090103000444.
- deoxyinosine_C10H12N4O4 + phosphate_H3O4P <-> 2-deoxyribose 1-phosphate_C5H11O7P + hypoxanthine_C5H4N4O. S-methyl-5-thioadenosine phosphorylase, encoded by AO090001000546.
- deoxyadenosine_C10H13N5O3 + phosphate_H3O4P <-> adenine_C5H5N5 + 2-deoxyribose 1-phosphate_C5H11O7P. S-methyl-5-thioadenosine phosphorylase, encoded by AO090001000546.
- adenine_C5H5N5 + 5-phospho-alpha-D-ribose 1-diphosphate_C5H13O14P3 -> AMP_C10H14N5O7P + diphosphate_H4O7P2. Adenine phosphoribosyltransferase, encoded by AO090038000610.
- AMP_C10H14N5O7P + ATP_C10H16N5O13P3 <-> 2 ADP_C10H15N5O10P2. Adenylate kinase, encoded by AO090012001004.
- AMP_C10H14N5O7P + GTP_C10H16N5O14P3 <-> ADP_C10H15N5O10P2 + GDP_C10H15N5O11P2. Adenylate kinase, encoded by AO090012001004.
- AMP_C10H14N5O7P + ITP_C10H15N4O14P3 <-> ADP_C10H15N5O10P2 + IDP_C10H14N4O11P2. Adenylate kinase, encoded by AO090012001004.
- ATP_C10H16N5O13P3 + UDP_C9H14N2O12P2 <-> ADP_C10H15N5O10P2 + UTP_C9H15N2O15P3. Nucleoside diphosphate kinase, encoded by AO090102000558.
- ATP_C10H16N5O13P3 + CDP_C9H15N3O11P2 <-> ADP_C10H15N5O10P2 + CTP_C9H16N3O14P3. Nucleoside diphosphate kinase, encoded by AO090102000558.
- ATP_C10H16N5O13P3 + dGDP_C10H15N5O10P2 <-> ADP_C10H15N5O10P2 + dGTP_C10H16N5O13P3. Nucleoside diphosphate kinase, encoded by AO090102000558.
- ATP_C10H16N5O13P3 + dUDP_C9H14N2O11P2 <-> ADP_C10H15N5O10P2 + dUTP_C9H15N2O14P3. Nucleoside diphosphate kinase, encoded by AO090102000558.
- ATP_C10H16N5O13P3 + dCDP_C9H15N3O10P2 <-> ADP_C10H15N5O10P2 + dCTP_C9H16N3O13P3. Nucleoside diphosphate kinase, encoded by AO090102000558.
- ATP_C10H16N5O13P3 + dTDP_C10H16N2O11P2 <-> ADP_C10H15N5O10P2 + dTTP_C10H17N2O14P3. Nucleoside diphosphate kinase, encoded by AO090102000558.
- ATP_C10H16N5O13P3 + dADP_C10H15N5O9P2 <-> ADP_C10H15N5O10P2 + dATP_C10H16N5O12P3. Nucleoside diphosphate kinase, encoded by AO090102000558.
- ATP_C10H16N5O13P3 + GDP_C10H15N5O11P2 <-> ADP_C10H15N5O10P2 + GTP_C10H16N5O14P3. Nucleoside diphosphate kinase, encoded by AO090102000558.
- ATP_C10H16N5O13P3 + IDP_C10H14N4O11P2 <-> ADP_C10H15N5O10P2 + ITP_C10H15N4O14P3. Nucleoside diphosphate kinase, encoded by AO090102000558.
- ATP_C10H16N5O13P3 + dAMP_C10H14N5O6P <-> ADP_C10H15N5O10P2 + dADP_C10H15N5O9P2. Adenylate kinase, encoded by AO090012001004.
- ATP_C10H16N5O13P3 + dAMP_C10H14N5O6P <-> ADP_C10H15N5O10P2 + dADP_C10H15N5O9P2. Adenylate kinase, encoded by AO090005000758.
- AMP_C10H14N5O7P + ATP_C10H16N5O13P3 <-> 2 ADP_C10H15N5O10P2. Adenylate kinase, encoded by AO090012001004.
- AMP_C10H14N5O7P + ATP_C10H16N5O13P3 <-> 2 ADP_C10H15N5O10P2. Adenylate kinase, encoded by AO090005000758.
- ADP_C10H15N5O10P2 + thioredoxin dithiol_C6H9NO2S2R2 -> dADP_C10H15N5O9P2 + thioredoxin disulfide_C6H7NO2S2R2. Ribonucleoside-diphosphate reductase, encoded by AO090023000916.
- ATP_C10H16N5O13P3 + dTMP_C10H15N2O8P <-> ADP_C10H15N5O10P2 + dTDP_C10H16N2O11P2. Thymidylate kinase, encoded by AO090102000555.
- ATP_C10H16N5O13P3 + dCMP_C9H14N3O7P <-> ADP_C10H15N5O10P2 + dCDP_C9H15N3O10P2. Uridylate kinase, encoded by AO090026000815.
- ATP_C10H16N5O13P3 + CMP_C9H14N3O8P <-> ADP_C10H15N5O10P2 + CDP_C9H15N3O11P2. Uridylate kinase, encoded by AO090026000815.
- ATP_C10H16N5O13P3 + UMP_C9H13N2O9P <-> ADP_C10H15N5O10P2 + UDP_C9H14N2O12P2. Uridylate kinase, encoded by AO090026000815.
- thioredoxin dithiol_C6H9NO2S2R2 + UDP_C9H14N2O12P2 -> dUDP_C9H14N2O11P2 + thioredoxin disulfide_C6H7NO2S2R2. Ribonucleoside-diphosphate reductase, encoded by AO090023000916.
- H2O_H2O + UDP_C9H14N2O12P2 -> phosphate_H3O4P + UMP_C9H13N2O9P. Nucleoside diphosphatase, encoded by AO090001000329.
- deoxyguanosine_C10H13N5O4 + phosphate_H3O4P <-> 2-deoxyribose 1-phosphate_C5H11O7P + guanine_C5H5N5O. S-methyl-5-thioadenosine phosphorylase, encoded by AO090001000546.
- guanosine_C10H13N5O5 + phosphate_H3O4P <-> guanine_C5H5N5O + D-ribose 1-phosphate_C5H11O8P. S-methyl-5-thioadenosine phosphorylase, encoded by AO090001000546.
- guanine_C5H5N5O + 5-phospho-alpha-D-ribose 1-diphosphate_C5H13O14P3 -> GMP_C10H14N5O8P + diphosphate_H4O7P2. Xanthine-guanine phosphoribosyltransferase, encoded by AO090206000037.
- GMP_C10H14N5O8P -> guanosine_C10H13N5O5 + phosphate_H3O4P. 5-nucleotidase, encoded by AO090103000444.
- guanosine_C10H13N5O5 -> guanine_C5H5N5O + D-ribose_C5H10O5. Purine nucleosidase, encoded by AO090038000241.
- ATP_C10H16N5O13P3 + guanosine_C10H13N5O5 -> ADP_C10H15N5O10P2 + GMP_C10H14N5O8P. Adenosine kinase, encoded by AO090009000617.
- hypoxanthine_C5H4N4O + D-ribose 1-phosphate_C5H11O8P <-> inosine_C10H12N4O5 + phosphate_H3O4P. S-methyl-5-thioadenosine phosphorylase, encoded by AO090001000546.
- ATP_C10H16N5O13P3 + inosine_C10H12N4O5 -> ADP_C10H15N5O10P2 + IMP_C10H13N4O8P. Adenosine kinase, encoded by AO090009000617.
- IMP_C10H13N4O8P -> inosine_C10H12N4O5 + phosphate_H3O4P. 5-nucleotidase, encoded by AO090103000444.
- adenine_C5H5N5 + D-ribose 1-phosphate_C5H11O8P <-> adenosine_C10H13N5O4 + phosphate_H3O4P. S-methyl-5-thioadenosine phosphorylase, encoded by AO090001000546.
- adenosine_C10H13N5O4 -> inosine_C10H12N4O5 + NH3_H3N. Adenosine deaminase, encoded by AO090011000781.
- adenosine_C10H13N5O4 -> inosine_C10H12N4O5 + NH3_H3N. Adenosine deaminase, encoded by AO090012000559.
- adenosine_C10H13N5O4 -> inosine_C10H12N4O5 + NH3_H3N. Adenosine deaminase, encoded by AO090012000959.
- adenosine_C10H13N5O4 -> adenine_C5H5N5 + D-ribose_C5H10O5. Purine nucleosidase, encoded by AO090038000241.
- adenine_C5H5N5 -> hypoxanthine_C5H4N4O + NH3_H3N. Adenosine deaminase, encoded by AO090011000781.
- hypoxanthine_C5H4N4O + 5-phospho-alpha-D-ribose 1-diphosphate_C5H13O14P3 -> IMP_C10H13N4O8P + diphosphate_H4O7P2. Xanthine-guanine phosphoribosyltransferase, encoded by AO090206000037.
- adenosine_C10H13N5O4 + ATP_C10H16N5O13P3 -> ADP_C10H15N5O10P2 + AMP_C10H14N5O7P. Adenosine kinase, encoded by AO090009000617.
- AMP_C10H14N5O7P -> adenosine_C10H13N5O4 + phosphate_H3O4P. 5-nucleotidase, encoded by AO090103000444.
- D-ribose 1-phosphate_C5H11O8P + xanthine_C5H4N4O2 <-> phosphate_H3O4P + xanthosine_C10H12N4O6. S-methyl-5-thioadenosine phosphorylase, encoded by AO090001000546.
- UMP_C9H13N2O9P -> phosphate_H3O4P + uridine_C9H12N2O6. 5-nucleotidase, encoded by AO090103000444.
- H2O_H2O + UDP_C9H14N2O12P2 -> phosphate_H3O4P + UMP_C9H13N2O9P. Nucleoside diphosphatase, encoded by AO090026000750.
- CDP_C9H15N3O11P2 + thioredoxin dithiol_C6H9NO2S2R2 -> dCDP_C9H15N3O10P2 + thioredoxin disulfide_C6H7NO2S2R2. Ribonucleoside-diphosphate reductase, encoded by AO090023000916.
- GTP_C10H16N5O14P3 + thioredoxin dithiol_C6H9NO2S2R2 -> dGTP_C10H16N5O13P3 + thioredoxin disulfide_C6H7NO2S2R2. Ribonucleoside-triphosphate reductase, encoded by AO090120000352.
- CTP_C9H16N3O14P3 + thioredoxin dithiol_C6H9NO2S2R2 -> dCTP_C9H16N3O13P3 + thioredoxin disulfide_C6H7NO2S2R2. Ribonucleoside-triphosphate reductase, encoded by AO090120000352.
- thioredoxin dithiol_C6H9NO2S2R2 + UTP_C9H15N2O15P3 -> dUTP_C9H15N2O14P3 + thioredoxin disulfide_C6H7NO2S2R2. Ribonucleoside-triphosphate reductase, encoded by AO090120000352.
- GDP_C10H15N5O11P2 + thioredoxin dithiol_C6H9NO2S2R2 -> dGDP_C10H15N5O10P2 + thioredoxin disulfide_C6H7NO2S2R2. Ribonucleoside-diphosphate reductase, encoded by AO090023000916.
- GDP_C10H15N5O11P2 + H2O_H2O -> GMP_C10H14N5O8P + phosphate_H3O4P. Nucleoside diphosphatase, encoded by AO090001000329.
- GDP_C10H15N5O11P2 + H2O_H2O -> GMP_C10H14N5O8P + phosphate_H3O4P. Nucleoside diphosphatase, encoded by AO090026000750.
- AMP_C10H14N5O7P + ATP_C10H16N5O13P3 <-> 2 ADP_C10H15N5O10P2. Adenylate kinase, encoded by AO090005000758.
- AMP_C10H14N5O7P + GTP_C10H16N5O14P3 <-> ADP_C10H15N5O10P2 + GDP_C10H15N5O11P2. Adenylate kinase, encoded by AO090005000758.
- AMP_C10H14N5O7P + ITP_C10H15N4O14P3 <-> ADP_C10H15N5O10P2 + IDP_C10H14N4O11P2. Adenylate kinase, encoded by AO090005000758.
- CMP_C9H14N3O8P -> cytosine_C4H5N3O + D-ribose 5-phosphate_C5H11O8P. Pyrimidine-5-nucleotide nucleosidase, no gene assigned.
- dUMP_C9H13N2O8P -> deoxyuridine_C9H12N2O5 + phosphate_H3O4P. 5-nucleotidase, encoded by AO090103000444.
- dTMP_C10H15N2O8P -> thymidine_C10H14N2O5 + phosphate_H3O4P. 5-nucleotidase, encoded by AO090103000444.
- dAMP_C10H14N5O6P -> deoxyadenosine_C10H13N5O3 + phosphate_H3O4P. 5-nucleotidase, encoded by AO090103000444.
- dGMP_C10H14N5O7P -> deoxyguanosine_C10H13N5O4 + phosphate_H3O4P. 5-nucleotidase, encoded by AO090103000444.
- dCMP_C9H14N3O7P -> deoxycytidine_C9H13N3O4 + phosphate_H3O4P. 5-nucleotidase, encoded by AO090103000444.
- CMP_C9H14N3O8P -> cytidine_C9H13N3O5 + phosphate_H3O4P. 5-nucleotidase, encoded by AO090103000444.
- ATP_C10H16N5O13P3 + thioredoxin dithiol_C6H9NO2S2R2 -> dATP_C10H16N5O12P3 + thioredoxin disulfide_C6H7NO2S2R2. Ribonucleoside-triphosphate reductase, encoded by AO090120000352.